n-Phenylalkanoic acid degradation in Legionella pneumophila subsp. pneumophila str. Philadelphia 1
Subsystem of Legionella pneumophila subsp. pneumophila str. Philadelphia 1 SEED model (ModelSEED/ProjectNotebooks), a genome-scale metabolic model of Legionella pneumophila subsp. pneumophila str. Philadelphia 1. It holds 8 reactions and 7 genes.

1. Palmitate:CoA ligase (AMP-forming) (rxn00947), EC 6.2.1.3
   ATP + CoA + H+ + Palmitate -> PPi + AMP + Palmitoyl-CoA  (cytosol)
   Genes: (peg.1076 and peg.1077) or peg.2211 or peg.375

2. myristoyl-CoA:acetylCoA C-myristoyltransferase (rxn02804), EC 2.3.1.16
   Acetyl-CoA + Myristoyl-CoA <-> CoA + 3-Oxopalmitoyl-CoA  (cytosol)
   Genes: peg.134 or peg.418 or peg.660

3. Hexanoyl-CoA:acetyl-CoA C-acyltransferase (rxn03248), EC 2.3.1.16
   Acetyl-CoA + Hexanoyl-CoA <-> CoA + 3-Oxooctanoyl-CoA  (cytosol)
   Genes: peg.134 or peg.418 or peg.660

4. Acetyl-CoA:acetyl-CoA C-acetyltransferase (rxn00874), EC 2.3.1.9
   Acetyl-CoA + Butyryl-CoA <-> CoA + 3-Oxohexanoyl-CoA  (cytosol)
   Genes: peg.134 or peg.418 or peg.660

5. Decanoyl-CoA:acetyl-CoA C-acyltransferase (rxn03243), EC 2.3.1.16
   Acetyl-CoA + Decanoyl-CoA <-> CoA + 3-Oxododecanoyl-CoA  (cytosol)
   Genes: peg.134 or peg.418 or peg.660

6. Lauroyl-CoA:acetyl-CoA C-acyltransferase (rxn06510), EC 2.3.1.16
   Acetyl-CoA + Lauroyl-CoA <-> CoA + 3-Oxotetradecanoyl-CoA  (cytosol)
   Genes: peg.134 or peg.418 or peg.660

7. Acetyl-CoA:acetyl-CoA C-acetyltransferase (rxn00178), EC 2.3.1.9
   2 Acetyl-CoA <-> CoA + Acetoacetyl-CoA  (cytosol)
   Genes: peg.134 or peg.418 or peg.660

8. Octanoyl-CoA:acetyl-CoA C-acyltransferase (rxn02680), EC 2.3.1.16
   Acetyl-CoA + Octanoyl-CoA <-> CoA + 3-Oxodecanoyl-CoA  (cytosol)
   Genes: peg.134 or peg.418 or peg.660

Genes: peg.1076, peg.1077, peg.2211, peg.375, peg.134, peg.418, peg.660